A KEGG organism pathway
Organism: Melissococcus plutonius DAT561 (Prokaryotes > Bacteria > Bacilli > Melissococcus)
Genes are placed on KEGG's reference pathway by orthology. The organism may not use every step.

Genes:
MPD5_1678: vancomycin response regulator VanR [K18349]
MPD5_0408: D-alanine--D-alanine ligase [K01921; EC 6.3.2.4]
MPD5_0409: UDP-N-acetylmuramoylalanyl-D-glutamyl-2,6-diaminopimelate--D-alanyl-D-alanine ligase [K01929; EC 6.3.2.10]
MPD5_1165: phospho-N-acetylmuramoyl-pentapeptide-transferase [K01000; EC 2.7.8.13]
MPD5_1163: UDP-N-acetylglucosamine--N-acetylmuramyl-(pentapeptide) pyrophosphoryl-undecaprenol N-acetylglucosamine transferase [K02563; EC 2.4.1.227]

This pathway is Vancomycin resistance - Melissococcus plutonius DAT561.
KEGG pathway mpx01502
Class: Human Diseases > Drug resistance: antimicrobial
